A KEGG organism pathway
Organism: Pseudomonas cannabina pv. alisalensis (Prokaryotes > Bacteria > other Gammaproteobacteria > Pseudomonas) (part 1 of 9)
Derived from the reference map by orthology, which does not show that the pathway is active here.

## Reaction sequence 1
1. Acetyl-[acyl-carrier protein] + Malonyl-[acyl-carrier protein] <=> Acetoacetyl-[acp]. Acetyl-[acyl-carrier protein] + Malonyl-[acyl-carrier protein] <=> Acetoacetyl-[acp] + CO2 + Acyl-carrier protein (R04355, EC 2.3.1.179, 2.3.1.41). Catalysed by 3-oxoacyl-[acyl-carrier-protein] synthase I: fabB (JGS08_16780); 3-oxoacyl-[acyl-carrier-protein] synthase II: fabF (JGS08_09005).
2. Acetoacetyl-[acp] <=> (3R)-3-Hydroxybutanoyl-[acyl-carrier protein]. (3R)-3-Hydroxybutanoyl-[acyl-carrier protein] + NADP+ <=> Acetoacetyl-[acp] + NADPH + H+ (R04533, EC 1.1.1.100). Catalysed by 3-oxoacyl-[acyl-carrier protein] reductase: fabG (JGS08_08995), JGS08_17420, JGS08_21370, JGS08_22695.
3. (3R)-3-Hydroxybutanoyl-[acyl-carrier protein] <=> But-2-enoyl-[acyl-carrier protein]. (3R)-3-Hydroxybutanoyl-[acyl-carrier protein] <=> But-2-enoyl-[acyl-carrier protein] + H2O (R04428, EC 4.2.1.59). Catalysed by 3-hydroxyacyl-[acyl-carrier protein] dehydratase / trans-2-decenoyl-[acyl-carrier protein] isomerase: fabA (JGS08_16775); 3-hydroxyacyl-[acyl-carrier-protein] dehydratase: fabZ (JGS08_07680).
4. But-2-enoyl-[acyl-carrier protein] <=> Butyryl-[acp]. Butyryl-[acp] + NAD+ <=> But-2-enoyl-[acyl-carrier protein] + NADH + H+ (R04429, EC 1.3.1.9). Catalysed by enoyl-[acyl-carrier protein] reductase I: JGS08_09510. Alternatively: Butyryl-[acp] + NADP+ <=> But-2-enoyl-[acyl-carrier protein] + NADPH + H+ (R04430, EC 1.3.1.10). Catalysed by enoyl-[acyl-carrier protein] reductase I: JGS08_09510.
5. Butyryl-[acp] + Malonyl-[acyl-carrier protein] <=> 3-Oxohexanoyl-[acp]. Butyryl-[acp] + Malonyl-[acyl-carrier protein] <=> 3-Oxohexanoyl-[acp] + CO2 + Acyl-carrier protein (R04952, EC 2.3.1.179, 2.3.1.41). Catalysed by 3-oxoacyl-[acyl-carrier-protein] synthase I: fabB; 3-oxoacyl-[acyl-carrier-protein] synthase II: fabF.
6. 3-Oxohexanoyl-[acp] <=> (3R)-3-Hydroxyhexanoyl-[acyl-carrier protein]. (3R)-3-Hydroxyhexanoyl-[acyl-carrier protein] + NADP+ <=> 3-Oxohexanoyl-[acp] + NADPH + H+ (R04953, EC 1.1.1.100). Catalysed by 3-oxoacyl-[acyl-carrier protein] reductase: fabG, JGS08_17420, JGS08_21370, JGS08_22695.
7. (3R)-3-Hydroxyhexanoyl-[acyl-carrier protein] <=> trans-Hex-2-enoyl-[acp]. (3R)-3-Hydroxyhexanoyl-[acyl-carrier protein] <=> trans-Hex-2-enoyl-[acp] + H2O (R04954, EC 4.2.1.59). Catalysed by 3-hydroxyacyl-[acyl-carrier protein] dehydratase / trans-2-decenoyl-[acyl-carrier protein] isomerase: fabA; 3-hydroxyacyl-[acyl-carrier-protein] dehydratase: fabZ.
8. trans-Hex-2-enoyl-[acp] <=> Hexanoyl-[acp]. Hexanoyl-[acp] + NAD+ <=> trans-Hex-2-enoyl-[acp] + NADH + H+ (R04955, EC 1.3.1.9). Catalysed by enoyl-[acyl-carrier protein] reductase I: JGS08_09510. Alternatively: Hexanoyl-[acp] + NADP+ <=> trans-Hex-2-enoyl-[acp] + NADPH + H+ (R04956, EC 1.3.1.10). Catalysed by enoyl-[acyl-carrier protein] reductase I: JGS08_09510.
9. Hexanoyl-[acp] + Malonyl-[acyl-carrier protein] <=> 3-Oxooctanoyl-[acp]. Hexanoyl-[acp] + Malonyl-[acyl-carrier protein] <=> 3-Oxooctanoyl-[acp] + CO2 + Acyl-carrier protein (R04957, EC 2.3.1.179, 2.3.1.41). Catalysed by 3-oxoacyl-[acyl-carrier-protein] synthase I: fabB; 3-oxoacyl-[acyl-carrier-protein] synthase II: fabF.
10. 3-Oxooctanoyl-[acp] <=> (3R)-3-Hydroxyoctanoyl-[acyl-carrier protein]. (3R)-3-Hydroxyoctanoyl-[acyl-carrier protein] + NADP+ <=> 3-Oxooctanoyl-[acp] + NADPH + H+ (R04536, EC 1.1.1.100). Catalysed by 3-oxoacyl-[acyl-carrier protein] reductase: fabG, JGS08_17420, JGS08_21370, JGS08_22695.
11. (3R)-3-Hydroxyoctanoyl-[acyl-carrier protein] <=> trans-Oct-2-enoyl-[acp]. (3R)-3-Hydroxyoctanoyl-[acyl-carrier protein] <=> trans-Oct-2-enoyl-[acp] + H2O (R04537, EC 4.2.1.59). Catalysed by 3-hydroxyacyl-[acyl-carrier protein] dehydratase / trans-2-decenoyl-[acyl-carrier protein] isomerase: fabA; 3-hydroxyacyl-[acyl-carrier-protein] dehydratase: fabZ.
12. trans-Oct-2-enoyl-[acp] <=> Octanoyl-[acp]. Octanoyl-[acp] + NAD+ <=> trans-Oct-2-enoyl-[acp] + NADH + H+ (R04958, EC 1.3.1.9). Catalysed by enoyl-[acyl-carrier protein] reductase I: JGS08_09510. Alternatively: Octanoyl-[acp] + NADP+ <=> trans-Oct-2-enoyl-[acp] + NADPH + H+ (R04959, EC 1.3.1.10). Catalysed by enoyl-[acyl-carrier protein] reductase I: JGS08_09510.
13. Octanoyl-[acp] + Malonyl-[acyl-carrier protein] <=> 3-Oxodecanoyl-[acp]. Octanoyl-[acp] + Malonyl-[acyl-carrier protein] <=> 3-Oxodecanoyl-[acp] + CO2 + Acyl-carrier protein (R04960, EC 2.3.1.179, 2.3.1.41). Catalysed by 3-oxoacyl-[acyl-carrier-protein] synthase I: fabB; 3-oxoacyl-[acyl-carrier-protein] synthase II: fabF.
14. 3-Oxodecanoyl-[acp] <=> (3R)-3-Hydroxydecanoyl-[acyl-carrier protein]. (3R)-3-Hydroxydecanoyl-[acyl-carrier protein] + NADP+ <=> 3-Oxodecanoyl-[acp] + NADPH (R04534, EC 1.1.1.100). Catalysed by 3-oxoacyl-[acyl-carrier protein] reductase: fabG, JGS08_17420, JGS08_21370, JGS08_22695.
15. (3R)-3-Hydroxydecanoyl-[acyl-carrier protein] <=> trans-Dec-2-enoyl-[acp]. (3R)-3-Hydroxydecanoyl-[acyl-carrier protein] <=> trans-Dec-2-enoyl-[acp] + H2O (R04535, EC 4.2.1.59). Catalysed by 3-hydroxyacyl-[acyl-carrier protein] dehydratase / trans-2-decenoyl-[acyl-carrier protein] isomerase: fabA; 3-hydroxyacyl-[acyl-carrier-protein] dehydratase: fabZ.
16. trans-Dec-2-enoyl-[acp] <=> Decanoyl-[acp]. Decanoyl-[acp] + NAD+ <=> trans-Dec-2-enoyl-[acp] + NADH + H+ (R04961, EC 1.3.1.9). Catalysed by enoyl-[acyl-carrier protein] reductase I: JGS08_09510. Alternatively: Decanoyl-[acp] + NADP+ <=> trans-Dec-2-enoyl-[acp] + NADPH + H+ (R04962, EC 1.3.1.10). Catalysed by enoyl-[acyl-carrier protein] reductase I: JGS08_09510.
17. Decanoyl-[acp] + Malonyl-[acyl-carrier protein] <=> 3-Oxododecanoyl-[acp]. Decanoyl-[acp] + Malonyl-[acyl-carrier protein] <=> 3-Oxododecanoyl-[acp] + CO2 + Acyl-carrier protein (R04963, EC 2.3.1.179, 2.3.1.41). Catalysed by 3-oxoacyl-[acyl-carrier-protein] synthase I: fabB; 3-oxoacyl-[acyl-carrier-protein] synthase II: fabF.
18. 3-Oxododecanoyl-[acp] <=> (3R)-3-Hydroxydodecanoyl-[acyl-carrier protein]. (3R)-3-Hydroxydodecanoyl-[acyl-carrier protein] + NADP+ <=> 3-Oxododecanoyl-[acp] + NADPH + H+ (R04964, EC 1.1.1.100). Catalysed by 3-oxoacyl-[acyl-carrier protein] reductase: fabG, JGS08_17420, JGS08_21370, JGS08_22695.
19. (3R)-3-Hydroxydodecanoyl-[acyl-carrier protein] <=> trans-Dodec-2-enoyl-[acp]. (3R)-3-Hydroxydodecanoyl-[acyl-carrier protein] <=> trans-Dodec-2-enoyl-[acp] + H2O (R04965, EC 4.2.1.59). Catalysed by 3-hydroxyacyl-[acyl-carrier protein] dehydratase / trans-2-decenoyl-[acyl-carrier protein] isomerase: fabA; 3-hydroxyacyl-[acyl-carrier-protein] dehydratase: fabZ.
20. trans-Dodec-2-enoyl-[acp] <=> Dodecanoyl-[acyl-carrier protein]. Dodecanoyl-[acyl-carrier protein] + NAD+ <=> trans-Dodec-2-enoyl-[acp] + NADH + H+ (R04724, EC 1.3.1.9). Catalysed by enoyl-[acyl-carrier protein] reductase I: JGS08_09510. Alternatively: Dodecanoyl-[acyl-carrier protein] + NADP+ <=> trans-Dodec-2-enoyl-[acp] + NADPH + H+ (R04725, EC 1.3.1.10). Catalysed by enoyl-[acyl-carrier protein] reductase I: JGS08_09510.
21. Dodecanoyl-[acyl-carrier protein] + Malonyl-[acyl-carrier protein] <=> 3-Oxotetradecanoyl-[acp]. Dodecanoyl-[acyl-carrier protein] + Malonyl-[acyl-carrier protein] <=> 3-Oxotetradecanoyl-[acp] + CO2 + Acyl-carrier protein (R04726, EC 2.3.1.179, 2.3.1.41). Catalysed by 3-oxoacyl-[acyl-carrier-protein] synthase I: fabB; 3-oxoacyl-[acyl-carrier-protein] synthase II: fabF.
22. 3-Oxotetradecanoyl-[acp] <=> (3R)-3-Hydroxytetradecanoyl-[acyl-carrier protein]. (3R)-3-Hydroxytetradecanoyl-[acyl-carrier protein] + NADP+ <=> 3-Oxotetradecanoyl-[acp] + NADPH + H+ (R04566, EC 1.1.1.100). Catalysed by 3-oxoacyl-[acyl-carrier protein] reductase: fabG, JGS08_17420, JGS08_21370, JGS08_22695.
23. (3R)-3-Hydroxytetradecanoyl-[acyl-carrier protein] <=> trans-Tetradec-2-enoyl-[acp]. (3R)-3-Hydroxytetradecanoyl-[acyl-carrier protein] <=> trans-Tetradec-2-enoyl-[acp] + H2O (R04568, EC 4.2.1.59). Catalysed by 3-hydroxyacyl-[acyl-carrier protein] dehydratase / trans-2-decenoyl-[acyl-carrier protein] isomerase: fabA; 3-hydroxyacyl-[acyl-carrier-protein] dehydratase: fabZ.
24. trans-Tetradec-2-enoyl-[acp] <=> Tetradecanoyl-[acp]. Tetradecanoyl-[acp] + NAD+ <=> trans-Tetradec-2-enoyl-[acp] + NADH + H+ (R04966, EC 1.3.1.9). Catalysed by enoyl-[acyl-carrier protein] reductase I: JGS08_09510. Alternatively: Tetradecanoyl-[acp] + NADP+ <=> trans-Tetradec-2-enoyl-[acp] + NADPH + H+ (R04967, EC 1.3.1.10). Catalysed by enoyl-[acyl-carrier protein] reductase I: JGS08_09510.
25. Tetradecanoyl-[acp] + Malonyl-[acyl-carrier protein] <=> 3-Oxohexadecanoyl-[acp]. Tetradecanoyl-[acp] + Malonyl-[acyl-carrier protein] <=> 3-Oxohexadecanoyl-[acp] + CO2 + Acyl-carrier protein (R04968, EC 2.3.1.179, 2.3.1.41). Catalysed by 3-oxoacyl-[acyl-carrier-protein] synthase I: fabB; 3-oxoacyl-[acyl-carrier-protein] synthase II: fabF.
26. 3-Oxohexadecanoyl-[acp] <=> (3R)-3-Hydroxypalmitoyl-[acyl-carrier protein]. (3R)-3-Hydroxypalmitoyl-[acyl-carrier protein] + NADP+ <=> 3-Oxohexadecanoyl-[acp] + NADPH + H+ (R04543, EC 1.1.1.100). Catalysed by 3-oxoacyl-[acyl-carrier protein] reductase: fabG, JGS08_17420, JGS08_21370, JGS08_22695.
27. (3R)-3-Hydroxypalmitoyl-[acyl-carrier protein] <=> trans-Hexadec-2-enoyl-[acp]. (3R)-3-Hydroxypalmitoyl-[acyl-carrier protein] <=> trans-Hexadec-2-enoyl-[acp] + H2O (R04544, EC 4.2.1.59). Catalysed by 3-hydroxyacyl-[acyl-carrier protein] dehydratase / trans-2-decenoyl-[acyl-carrier protein] isomerase: fabA; 3-hydroxyacyl-[acyl-carrier-protein] dehydratase: fabZ.
28. trans-Hexadec-2-enoyl-[acp] <=> Hexadecanoyl-[acp]. Hexadecanoyl-[acp] + NAD+ <=> trans-Hexadec-2-enoyl-[acp] + NADH + H+ (R04969, EC 1.3.1.9). Catalysed by enoyl-[acyl-carrier protein] reductase I: JGS08_09510. Alternatively: Hexadecanoyl-[acp] + NADP+ <=> trans-Hexadec-2-enoyl-[acp] + NADPH + H+ (R04970, EC 1.3.1.10). Catalysed by enoyl-[acyl-carrier protein] reductase I: JGS08_09510.

## Reaction sequence 2 (genes listed for only part of it)
1. Palmitoyl-CoA <=> trans-Hexadec-2-enoyl-CoA. Palmitoyl-CoA + FAD <=> trans-Hexadec-2-enoyl-CoA + FADH2 (R01279, EC 1.3.8.7, 1.3.99.-). Catalysed by acyl-CoA dehydrogenase: JGS08_13860; acyl-CoA dehydrogenase: JGS08_08865.
2. trans-Hexadec-2-enoyl-CoA <=> (S)-3-Hydroxyhexadecanoyl-CoA. (S)-3-Hydroxyhexadecanoyl-CoA <=> trans-Hexadec-2-enoyl-CoA + H2O (R04738, EC 4.2.1.17). Catalysed by enoyl-CoA hydratase: JGS08_11875; 3-hydroxyacyl-CoA dehydrogenase / enoyl-CoA hydratase / 3-hydroxybutyryl-CoA epimerase / enoyl-CoA isomerase: fadB (JGS08_10450).
3. (S)-3-Hydroxyhexadecanoyl-CoA <=> 3-Oxopalmitoyl-CoA. (S)-3-Hydroxyhexadecanoyl-CoA + NAD+ <=> 3-Oxopalmitoyl-CoA + NADH + H+ (R04737, EC 1.1.1.35). Catalysed by 3-hydroxyacyl-CoA dehydrogenase / enoyl-CoA hydratase / 3-hydroxybutyryl-CoA epimerase / enoyl-CoA isomerase: fadB.
4. 3-Oxopalmitoyl-CoA <=> Tetradecanoyl-CoA + Acetyl-CoA. Tetradecanoyl-CoA + Acetyl-CoA <=> CoA + 3-Oxopalmitoyl-CoA (R03991, EC 2.3.1.16). Catalysed by acetyl-CoA acyltransferase: fadA (JGS08_10455).
5. Tetradecanoyl-CoA <=> trans-Tetradec-2-enoyl-CoA. Tetradecanoyl-CoA + FAD <=> trans-Tetradec-2-enoyl-CoA + FADH2 (R03990, EC 1.3.8.7, 1.3.99.-). Catalysed by acyl-CoA dehydrogenase: JGS08_13860; acyl-CoA dehydrogenase: JGS08_08865.
6. trans-Tetradec-2-enoyl-CoA <=> (S)-3-Hydroxytetradecanoyl-CoA. (S)-3-Hydroxytetradecanoyl-CoA <=> trans-Tetradec-2-enoyl-CoA + H2O (R04740, EC 4.2.1.17). Catalysed by enoyl-CoA hydratase: JGS08_11875; 3-hydroxyacyl-CoA dehydrogenase / enoyl-CoA hydratase / 3-hydroxybutyryl-CoA epimerase / enoyl-CoA isomerase: fadB.
7. (S)-3-Hydroxytetradecanoyl-CoA <=> 3-Oxotetradecanoyl-CoA. (S)-3-Hydroxytetradecanoyl-CoA + NAD+ <=> 3-Oxotetradecanoyl-CoA + NADH (R04739, EC 1.1.1.35). Catalysed by 3-hydroxyacyl-CoA dehydrogenase / enoyl-CoA hydratase / 3-hydroxybutyryl-CoA epimerase / enoyl-CoA isomerase: fadB.
8. 3-Oxotetradecanoyl-CoA <=> Lauroyl-CoA + Acetyl-CoA. Lauroyl-CoA + Acetyl-CoA <=> CoA + 3-Oxotetradecanoyl-CoA (R03858, EC 2.3.1.16). Catalysed by acetyl-CoA acyltransferase: fadA.
9. Lauroyl-CoA <=> 2-trans-Dodecenoyl-CoA. Lauroyl-CoA + FAD <=> 2-trans-Dodecenoyl-CoA + FADH2 (R03857, EC 1.3.8.7, 1.3.99.-). Catalysed by acyl-CoA dehydrogenase: JGS08_13860; acyl-CoA dehydrogenase: JGS08_08865.
10. 2-trans-Dodecenoyl-CoA <=> (S)-3-Hydroxydodecanoyl-CoA. (S)-3-Hydroxydodecanoyl-CoA <=> 2-trans-Dodecenoyl-CoA + H2O (R04170, EC 4.2.1.17). Catalysed by enoyl-CoA hydratase: JGS08_11875; 3-hydroxyacyl-CoA dehydrogenase / enoyl-CoA hydratase / 3-hydroxybutyryl-CoA epimerase / enoyl-CoA isomerase: fadB.
11. (S)-3-Hydroxydodecanoyl-CoA <=> 3-Oxododecanoyl-CoA. (S)-3-Hydroxydodecanoyl-CoA + NAD+ <=> 3-Oxododecanoyl-CoA + NADH + H+ (R04741, EC 1.1.1.35). Catalysed by 3-hydroxyacyl-CoA dehydrogenase / enoyl-CoA hydratase / 3-hydroxybutyryl-CoA epimerase / enoyl-CoA isomerase: fadB.
12. 3-Oxododecanoyl-CoA <=> Decanoyl-CoA + Acetyl-CoA. Decanoyl-CoA + Acetyl-CoA <=> CoA + 3-Oxododecanoyl-CoA (R04742, EC 2.3.1.16). Catalysed by acetyl-CoA acyltransferase: fadA.
13. Decanoyl-CoA <=> trans-Dec-2-enoyl-CoA. Decanoyl-CoA + FAD <=> trans-Dec-2-enoyl-CoA + FADH2 (R04754, EC 1.3.8.7, 1.3.99.-). Catalysed by acyl-CoA dehydrogenase: JGS08_13860; acyl-CoA dehydrogenase: JGS08_08865.
14. trans-Dec-2-enoyl-CoA <=> (S)-Hydroxydecanoyl-CoA. (S)-Hydroxydecanoyl-CoA <=> trans-Dec-2-enoyl-CoA + H2O (R04744, EC 4.2.1.17). Catalysed by enoyl-CoA hydratase: JGS08_11875; 3-hydroxyacyl-CoA dehydrogenase / enoyl-CoA hydratase / 3-hydroxybutyryl-CoA epimerase / enoyl-CoA isomerase: fadB.
15. (S)-Hydroxydecanoyl-CoA <=> 3-Oxodecanoyl-CoA. Reaction R04743. No gene is listed for this step.
16. 3-Oxodecanoyl-CoA <=> Octanoyl-CoA + Acetyl-CoA. Octanoyl-CoA + Acetyl-CoA <=> CoA + 3-Oxodecanoyl-CoA (R03778, EC 2.3.1.16). Catalysed by acetyl-CoA acyltransferase: fadA.
17. Octanoyl-CoA <=> trans-Oct-2-enoyl-CoA. Octanoyl-CoA + FAD <=> trans-Oct-2-enoyl-CoA + FADH2 (R03777, EC 1.3.8.7, 1.3.99.-). Catalysed by acyl-CoA dehydrogenase: JGS08_13860; acyl-CoA dehydrogenase: JGS08_08865.
18. trans-Oct-2-enoyl-CoA <=> (S)-3-Hydroxyoctanoyl-CoA. (S)-3-Hydroxyoctanoyl-CoA <=> trans-Oct-2-enoyl-CoA + H2O (R04746, EC 4.2.1.17). Catalysed by enoyl-CoA hydratase: JGS08_11875; 3-hydroxyacyl-CoA dehydrogenase / enoyl-CoA hydratase / 3-hydroxybutyryl-CoA epimerase / enoyl-CoA isomerase: fadB.
19. (S)-3-Hydroxyoctanoyl-CoA <=> 3-Oxooctanoyl-CoA. (S)-3-Hydroxyoctanoyl-CoA + NAD+ <=> 3-Oxooctanoyl-CoA + NADH + H+ (R04745, EC 1.1.1.35). Catalysed by 3-hydroxyacyl-CoA dehydrogenase / enoyl-CoA hydratase / 3-hydroxybutyryl-CoA epimerase / enoyl-CoA isomerase: fadB.
20. 3-Oxooctanoyl-CoA <=> Hexanoyl-CoA + Acetyl-CoA. Hexanoyl-CoA + Acetyl-CoA <=> CoA + 3-Oxooctanoyl-CoA (R04747, EC 2.3.1.16). Catalysed by acetyl-CoA acyltransferase: fadA.
21. Hexanoyl-CoA <=> trans-Hex-2-enoyl-CoA. Hexanoyl-CoA + FAD <=> trans-Hex-2-enoyl-CoA + FADH2 (R04751, EC 1.3.8.7, 1.3.99.-). Catalysed by acyl-CoA dehydrogenase: JGS08_13860; acyl-CoA dehydrogenase: JGS08_08865.
22. trans-Hex-2-enoyl-CoA <=> (S)-Hydroxyhexanoyl-CoA. (S)-Hydroxyhexanoyl-CoA <=> trans-Hex-2-enoyl-CoA + H2O (R04749, EC 4.2.1.17). Catalysed by enoyl-CoA hydratase: JGS08_11875; 3-hydroxyacyl-CoA dehydrogenase / enoyl-CoA hydratase / 3-hydroxybutyryl-CoA epimerase / enoyl-CoA isomerase: fadB.
23. (S)-Hydroxyhexanoyl-CoA <=> 3-Oxohexanoyl-CoA. (S)-Hydroxyhexanoyl-CoA + NAD+ <=> 3-Oxohexanoyl-CoA + NADH + H+ (R04748, EC 1.1.1.35). Catalysed by 3-hydroxyacyl-CoA dehydrogenase / enoyl-CoA hydratase / 3-hydroxybutyryl-CoA epimerase / enoyl-CoA isomerase: fadB.
24. 3-Oxohexanoyl-CoA <=> Butanoyl-CoA + Acetyl-CoA. Acetyl-CoA + Butanoyl-CoA <=> CoA + 3-Oxohexanoyl-CoA (R01177, EC 2.3.1.16, 2.3.1.9). Catalysed by acetyl-CoA C-acetyltransferase: JGS08_04380, JGS08_11870, JGS08_22690; acetyl-CoA acyltransferase: fadA.
25. Butanoyl-CoA <=> Crotonoyl-CoA. Butanoyl-CoA + FAD <=> FADH2 + Crotonoyl-CoA (R01175, EC 1.3.8.7, 1.3.99.-). Catalysed by acyl-CoA dehydrogenase: JGS08_13860; acyl-CoA dehydrogenase: JGS08_08865.
26. Crotonoyl-CoA <=> (S)-3-Hydroxybutanoyl-CoA. (S)-3-Hydroxybutanoyl-CoA <=> Crotonoyl-CoA + H2O (R03026, EC 4.2.1.17). Catalysed by enoyl-CoA hydratase: JGS08_11875; 3-hydroxyacyl-CoA dehydrogenase / enoyl-CoA hydratase / 3-hydroxybutyryl-CoA epimerase / enoyl-CoA isomerase: fadB.
27. (S)-3-Hydroxybutanoyl-CoA <=> Acetoacetyl-CoA. (S)-3-Hydroxybutanoyl-CoA + NAD+ <=> Acetoacetyl-CoA + NADH + H+ (R01975, EC 1.1.1.35). Catalysed by 3-hydroxyacyl-CoA dehydrogenase / enoyl-CoA hydratase / 3-hydroxybutyryl-CoA epimerase / enoyl-CoA isomerase: fadB.
28. Acetoacetyl-CoA <=> Acetyl-CoA. 2 Acetyl-CoA <=> CoA + Acetoacetyl-CoA (R00238, EC 2.3.1.16, 2.3.1.9). Catalysed by acetyl-CoA C-acetyltransferase: JGS08_04380, JGS08_11870, JGS08_22690; acetyl-CoA acyltransferase: fadA.

## Reaction sequence 3 (genes listed for only part of it)
1. GTP <=> Formamidopyrimidine nucleoside triphosphate. GTP + H2O <=> Formamidopyrimidine nucleoside triphosphate (R00428, EC 3.5.4.16). Catalysed by GTP cyclohydrolase IA: folE (JGS08_05530), folE (JGS08_17610); GTP cyclohydrolase IB: JGS08_15200.
2. Formamidopyrimidine nucleoside triphosphate <=> 2,5-Diaminopyrimidine nucleoside triphosphate. Formamidopyrimidine nucleoside triphosphate + H2O <=> 2,5-Diaminopyrimidine nucleoside triphosphate + Formate (R05046, EC 3.5.4.16). Catalysed by GTP cyclohydrolase IA: folE; GTP cyclohydrolase IB: JGS08_15200.
3. 2,5-Diaminopyrimidine nucleoside triphosphate <=> 2,5-Diamino-6-(5'-triphosphoryl-3',4'-trihydroxy-2'-oxopentyl)-amino-4-oxopyrimidine (R05048, EC 3.5.4.16). Catalysed by GTP cyclohydrolase IA: folE; GTP cyclohydrolase IB: JGS08_15200.
4. 2,5-Diamino-6-(5'-triphosphoryl-3',4'-trihydroxy-2'-oxopentyl)-amino-4-oxopyrimidine <=> 7,8-Dihydroneopterin 3'-triphosphate. 7,8-Dihydroneopterin 3'-triphosphate + H2O <=> 2,5-Diamino-6-(5'-triphosphoryl-3',4'-trihydroxy-2'-oxopentyl)-amino-4-oxopyrimidine (R04639, EC 3.5.4.16). Catalysed by GTP cyclohydrolase IA: folE; GTP cyclohydrolase IB: JGS08_15200.
5. 7,8-Dihydroneopterin 3'-triphosphate <=> Dihydroneopterin phosphate. Reaction R04638. No gene is listed for this step.
6. Dihydroneopterin phosphate <=> 7,8-Dihydroneopterin. Reaction R04621. No gene is listed for this step.
- Alternative to steps 5-6: 7,8-Dihydroneopterin 3'-triphosphate <=> 7,8-Dihydroneopterin. 7,8-Dihydroneopterin 3'-triphosphate + 3 H2O <=> 7,8-Dihydroneopterin + 3 Orthophosphate (R04620, EC 3.1.3.1). Catalysed by alkaline phosphatase D: family.
7. 7,8-Dihydroneopterin <=> 6-(Hydroxymethyl)-7,8-dihydropterin. 7,8-Dihydroneopterin <=> Glycolaldehyde + 6-(Hydroxymethyl)-7,8-dihydropterin (R03504, EC 4.1.2.25). Catalysed by 7,8-dihydroneopterin aldolase/epimerase/oxygenase: folB (JGS08_01890).
8. 6-(Hydroxymethyl)-7,8-dihydropterin <=> 6-Hydroxymethyl-7,8-dihydropterin diphosphate. ATP + 6-(Hydroxymethyl)-7,8-dihydropterin <=> AMP + 6-Hydroxymethyl-7,8-dihydropterin diphosphate (R03503, EC 2.7.6.3). Catalysed by 2-amino-4-hydroxy-6-hydroxymethyldihydropteridine diphosphokinase: folK (JGS08_01895), folK (JGS08_04405).
9. From the product of step 7: 6-(Hydroxymethyl)-7,8-dihydropterin <=> Dihydropteroate. 6-(Hydroxymethyl)-7,8-dihydropterin + 4-Aminobenzoate <=> Dihydropteroate + H2O (R03066, EC 2.5.1.15). Catalysed by dihydropteroate synthase: folP (JGS08_21910).
10. From the product of step 8: 6-Hydroxymethyl-7,8-dihydropterin diphosphate <=> Dihydropteroate. 6-Hydroxymethyl-7,8-dihydropterin diphosphate + 4-Aminobenzoate <=> Diphosphate + Dihydropteroate (R03067, EC 2.5.1.15). Catalysed by dihydropteroate synthase: folP.
11. Dihydropteroate <=> Dihydrofolate. ATP + Dihydropteroate + L-Glutamate <=> ADP + Orthophosphate + Dihydrofolate (R02237, EC 6.3.2.12, 6.3.2.17). Catalysed by dihydrofolate synthase / folylpolyglutamate synthase: folC (JGS08_09090).
12. Dihydrofolate <=> Tetrahydrofolate. Tetrahydrofolate + NAD+ <=> Dihydrofolate + NADH + H+ (R00936, EC 1.5.1.3). Catalysed by dihydrofolate reductase: JGS08_01175; dihydromonapterin reductase / dihydrofolate reductase: folM (JGS08_05535). Alternatively: Tetrahydrofolate + NADP+ <=> Dihydrofolate + NADPH + H+ (R00939, EC 1.5.1.3). Catalysed by dihydrofolate reductase: JGS08_01175; dihydromonapterin reductase / dihydrofolate reductase: folM.

## Reaction sequence 4
1. 5-Phospho-alpha-D-ribose 1-diphosphate + L-Glutamine <=> 5-Phosphoribosylamine. 5-Phosphoribosylamine + Diphosphate + L-Glutamate <=> L-Glutamine + 5-Phospho-alpha-D-ribose 1-diphosphate + H2O (R01072, EC 2.4.2.14). Catalysed by amidophosphoribosyltransferase: purF (JGS08_09105).
2. 5-Phosphoribosylamine <=> 5'-Phosphoribosylglycinamide. ATP + 5-Phosphoribosylamine + Glycine <=> ADP + Orthophosphate + 5'-Phosphoribosylglycinamide (R04144, EC 6.3.4.13). Catalysed by phosphoribosylamine---glycine ligase: purD (JGS08_23245).
3. 5'-Phosphoribosylglycinamide <=> 5'-Phosphoribosyl-N-formylglycinamide. 10-Formyltetrahydrofolate + 5'-Phosphoribosylglycinamide <=> Tetrahydrofolate + 5'-Phosphoribosyl-N-formylglycinamide (R04325, EC 2.1.2.2). Catalysed by phosphoribosylglycinamide formyltransferase 1: purN (JGS08_06300). Alternatively: Formate + ATP + 5'-Phosphoribosylglycinamide <=> ADP + Orthophosphate + 5'-Phosphoribosyl-N-formylglycinamide (R06974, EC 6.3.1.21). Catalysed by phosphoribosylglycinamide formyltransferase 2: purT (JGS08_07310).
4. 5'-Phosphoribosyl-N-formylglycinamide <=> 2-(Formamido)-N1-(5'-phosphoribosyl)acetamidine. ATP + 5'-Phosphoribosyl-N-formylglycinamide + L-Glutamine + H2O <=> ADP + Orthophosphate + 2-(Formamido)-N1-(5'-phosphoribosyl)acetamidine + L-Glutamate (R04463, EC 6.3.5.3). Catalysed by phosphoribosylformylglycinamidine synthase: purL (JGS08_07270).
5. 2-(Formamido)-N1-(5'-phosphoribosyl)acetamidine <=> Aminoimidazole ribotide. ATP + 2-(Formamido)-N1-(5'-phosphoribosyl)acetamidine <=> ADP + Orthophosphate + Aminoimidazole ribotide (R04208, EC 6.3.3.1). Catalysed by phosphoribosylformylglycinamidine cyclo-ligase: purM (JGS08_06305).
6. Aminoimidazole ribotide <=> 5-Carboxyamino-1-(5-phospho-D-ribosyl)imidazole. ATP + Aminoimidazole ribotide + HCO3- <=> ADP + Orthophosphate + 5-Carboxyamino-1-(5-phospho-D-ribosyl)imidazole (R07404, EC 6.3.4.18). Catalysed by 5-(carboxyamino)imidazole ribonucleotide synthase: JGS08_26275.
7. 5-Carboxyamino-1-(5-phospho-D-ribosyl)imidazole <=> 1-(5-Phospho-D-ribosyl)-5-amino-4-imidazolecarboxylate (R07405, EC 5.4.99.18). Catalysed by 5-(carboxyamino)imidazole ribonucleotide mutase: purE (JGS08_26280).
8. 1-(5-Phospho-D-ribosyl)-5-amino-4-imidazolecarboxylate <=> 1-(5'-Phosphoribosyl)-5-amino-4-(N-succinocarboxamide)-imidazole. ATP + 1-(5-Phospho-D-ribosyl)-5-amino-4-imidazolecarboxylate + L-Aspartate <=> ADP + Orthophosphate + 1-(5'-Phosphoribosyl)-5-amino-4-(N-succinocarboxamide)-imidazole (R04591, EC 6.3.2.6). Catalysed by phosphoribosylaminoimidazole-succinocarboxamide synthase: purC (JGS08_08555).
9. 1-(5'-Phosphoribosyl)-5-amino-4-(N-succinocarboxamide)-imidazole <=> 1-(5'-Phosphoribosyl)-5-amino-4-imidazolecarboxamide. 1-(5'-Phosphoribosyl)-5-amino-4-(N-succinocarboxamide)-imidazole <=> Fumarate + 1-(5'-Phosphoribosyl)-5-amino-4-imidazolecarboxamide (R04559, EC 4.3.2.2). Catalysed by adenylosuccinate lyase: purB (JGS08_10935).
10. 1-(5'-Phosphoribosyl)-5-amino-4-imidazolecarboxamide <=> 1-(5'-Phosphoribosyl)-5-formamido-4-imidazolecarboxamide. 10-Formyltetrahydrofolate + 1-(5'-Phosphoribosyl)-5-amino-4-imidazolecarboxamide <=> Tetrahydrofolate + 1-(5'-Phosphoribosyl)-5-formamido-4-imidazolecarboxamide (R04560, EC 2.1.2.3). Catalysed by phosphoribosylaminoimidazolecarboxamide formyltransferase / IMP cyclohydrolase: purH (JGS08_23240).
11. 1-(5'-Phosphoribosyl)-5-formamido-4-imidazolecarboxamide <=> IMP. IMP + H2O <=> 1-(5'-Phosphoribosyl)-5-formamido-4-imidazolecarboxamide (R01127, EC 3.5.4.10). Catalysed by phosphoribosylaminoimidazolecarboxamide formyltransferase / IMP cyclohydrolase: purH.

## Reaction sequence 5
1. beta-D-Glucose 6-phosphate <=> D-Glucono-1,5-lactone 6-phosphate. beta-D-Glucose 6-phosphate + NADP+ <=> D-Glucono-1,5-lactone 6-phosphate + NADPH + H+ (R02736, EC 1.1.1.363, 1.1.1.49). Catalysed by glucose-6-phosphate 1-dehydrogenase: JGS08_12090, zwf (JGS08_19240). Alternatively: beta-D-Glucose 6-phosphate + NAD+ <=> D-Glucono-1,5-lactone 6-phosphate + NADH + H+ (R10907, EC 1.1.1.363). Catalysed by glucose-6-phosphate 1-dehydrogenase: JGS08_12090, zwf.
2. D-Glucono-1,5-lactone 6-phosphate <=> 6-Phospho-D-gluconate. D-Glucono-1,5-lactone 6-phosphate + H2O <=> 6-Phospho-D-gluconate (R02035, EC 3.1.1.31). Catalysed by 6-phosphogluconolactonase: pgl (JGS08_19235); 6-phosphogluconolactonase: JGS08_09295, JGS08_13760.
3. 6-Phospho-D-gluconate <=> D-Ribulose 5-phosphate. 6-Phospho-D-gluconate + NADP+ <=> D-Ribulose 5-phosphate + CO2 + NADPH + H+ (R01528, EC 1.1.1.44). Catalysed by 6-phosphogluconate dehydrogenase: gnd (JGS08_12085). Alternatively: 6-Phospho-D-gluconate + NAD+ <=> D-Ribulose 5-phosphate + CO2 + NADH + H+ (R10221, EC 1.1.1.343). Catalysed by 6-phosphogluconate dehydrogenase: gnd.
4. D-Ribulose 5-phosphate <=> D-Xylulose 5-phosphate (R01529, EC 5.1.3.1). Catalysed by ribulose-phosphate 3-epimerase: rpe (JGS08_02005).
5. From the product of step 3: D-Ribulose 5-phosphate <=> D-Ribose 5-phosphate. D-Ribose 5-phosphate <=> D-Ribulose 5-phosphate (R01056, EC 5.3.1.6). Catalysed by ribose 5-phosphate isomerase A: rpiA (JGS08_24885).
6. D-Ribose 5-phosphate + D-Xylulose 5-phosphate <=> Sedoheptulose 7-phosphate + D-Glyceraldehyde 3-phosphate. Sedoheptulose 7-phosphate + D-Glyceraldehyde 3-phosphate <=> D-Ribose 5-phosphate + D-Xylulose 5-phosphate (R01641, EC 2.2.1.1). Catalysed by transketolase: JGS08_15600, JGS08_15605, JGS08_18915, JGS08_18920, tkt (JGS08_24590).
7. Sedoheptulose 7-phosphate + D-Glyceraldehyde 3-phosphate <=> D-Erythrose 4-phosphate + D-Fructose 6-phosphate (R08575, EC 2.2.1.2). Catalysed by transaldolase: tal (JGS08_17240).
8. D-Erythrose 4-phosphate + D-Xylulose 5-phosphate <=> D-Fructose 6-phosphate + D-Glyceraldehyde 3-phosphate. D-Fructose 6-phosphate + D-Glyceraldehyde 3-phosphate <=> D-Erythrose 4-phosphate + D-Xylulose 5-phosphate (R01067, EC 2.2.1.1). Catalysed by transketolase: JGS08_15600, JGS08_15605, JGS08_18915, JGS08_18920, tkt.
9. D-Fructose 6-phosphate <=> alpha-D-Glucose 6-phosphate. alpha-D-Glucose 6-phosphate <=> D-Fructose 6-phosphate (R13199, EC 5.3.1.9). Catalysed by glucose-6-phosphate isomerase: pgi (JGS08_04390).
10. alpha-D-Glucose 6-phosphate <=> beta-D-Glucose 6-phosphate (R02739, EC 5.1.3.15, 5.3.1.9). Catalysed by glucose-6-phosphate 1-epimerase: JGS08_26260; glucose-6-phosphate isomerase: pgi.

## Reaction sequence 6
1. Acetyl-CoA + Oxaloacetate <=> Citrate. Citrate + CoA <=> Acetyl-CoA + H2O + Oxaloacetate (R00351, EC 2.3.3.1, 2.3.3.5). Catalysed by citrate synthase: gltA (JGS08_16855); 2-methylcitrate synthase: prpC (JGS08_16440).
2. Citrate <=> Isocitrate. Citrate <=> cis-Aconitate + H2O (R01325, EC 4.2.1.3). Catalysed by aconitate hydratase 2 / 2-methylisocitrate dehydratase: acnB (JGS08_09365); aconitate hydratase A / 2-methylisocitrate dehydratase: acnA (JGS08_17710). Then: Isocitrate <=> cis-Aconitate + H2O (R01900, EC 4.2.1.3). Catalysed by aconitate hydratase 2 / 2-methylisocitrate dehydratase: acnB; aconitate hydratase A / 2-methylisocitrate dehydratase: acnA. Alternatively: Citrate <=> Isocitrate (R01324, EC 4.2.1.3). Catalysed by aconitate hydratase 2 / 2-methylisocitrate dehydratase: acnB; aconitate hydratase A / 2-methylisocitrate dehydratase: acnA.
3. Isocitrate <=> 2-Oxoglutarate. Isocitrate + NADP+ <=> Oxalosuccinate + NADPH + H+ (R01899, EC 1.1.1.42). Catalysed by isocitrate dehydrogenase: JGS08_10970. Then: Oxalosuccinate <=> 2-Oxoglutarate + CO2 (R00268, EC 1.1.1.42). Catalysed by isocitrate dehydrogenase: JGS08_10970. Alternatively: Isocitrate + NADP+ <=> 2-Oxoglutarate + CO2 + NADPH + H+ (R00267, EC 1.1.1.42). Catalysed by isocitrate dehydrogenase: JGS08_10970.
4. 2-Oxoglutarate + Enzyme N6-(lipoyl)lysine => [Dihydrolipoyllysine-residue succinyltransferase] S-succinyldihydrolipoyllysine. 2-Oxoglutarate + Thiamin diphosphate <=> 3-Carboxy-1-hydroxypropyl-ThPP + CO2 (R00621, EC 1.2.4.2). Catalysed by 2-oxoglutarate dehydrogenase E1 component: JGS08_16830. Then: 3-Carboxy-1-hydroxypropyl-ThPP + Enzyme N6-(lipoyl)lysine <=> [Dihydrolipoyllysine-residue succinyltransferase] S-succinyldihydrolipoyllysine + Thiamin diphosphate (R03316, EC 1.2.4.2). Catalysed by 2-oxoglutarate dehydrogenase E1 component: JGS08_16830. Alternatively: 2-Oxoglutarate + Enzyme N6-(lipoyl)lysine <=> [Dihydrolipoyllysine-residue succinyltransferase] S-succinyldihydrolipoyllysine + CO2 (R01700, EC 1.2.4.2). Catalysed by 2-oxoglutarate dehydrogenase E1 component: JGS08_16830.

This pathway is Metabolic pathways - Pseudomonas cannabina pv. alisalensis.
KEGG pathway pcab01100
Class: Pathway map
